One subsystem of Andres (Talon-Jost/SynCom), a genome-scale metabolic model of an organism or community that the file does not name: 7 reactions and 3 genes.

1. (5Z)-(15S)-11alpha-hydroxy-9,15-dioxoprostanoate:NAD+ delta13-oxidoreductase, EC 1.3.1.48
   H+ + NADH + (5Z,13E)-11alpha-Hydroxy-9,15-dioxoprost-13-enoate => NAD + (5Z)-(15S)-11alpha-Hydroxy-9,15-dioxoprostanoate  (cytosol)
   Genes: gnl_DSMZ_unitig_0_quiver_consensus_1926558_1925557 or gnl_DSMZ_unitig_0_quiver_consensus_2084645_2085664
   KEGG R04556; MetaNetX MNXR108964

2. (5Z)-(15S)-11alpha-hydroxy-9,15-dioxoprostanoate:NADP+ delta13-oxidoreductase, EC 1.3.1.48
   H+ + NADPH + (5Z,13E)-11alpha-Hydroxy-9,15-dioxoprost-13-enoate => NADP + (5Z)-(15S)-11alpha-Hydroxy-9,15-dioxoprostanoate  (cytosol)
   Genes: gnl_DSMZ_unitig_0_quiver_consensus_1926558_1925557 or gnl_DSMZ_unitig_0_quiver_consensus_2084645_2085664
   KEGG R04557; MetaNetX MNXR108965

3. ethylene oxide hydrolase, EC 3.3.2.10
   H2O + Ethylene oxide => 1,2-Ethanediol  (cytosol)
   Genes: gnl_DSMZ_unitig_0_quiver_consensus_3208315_3209244
   KEGG R05842; MetaNetX MNXR109878

4. 14,15-EET hydrolase, EC 3.3.2.10
   H2O + 14,15-EET <=> 14,15-DHET  (cytosol)
   Genes: gnl_DSMZ_unitig_0_quiver_consensus_3208315_3209244
   KEGG R07108; MetaNetX MNXR110816

5. 11,12-EET hydrolase, EC 3.3.2.10
   H2O + 11,12-EET <=> 11,12-DHET  (cytosol)
   Genes: gnl_DSMZ_unitig_0_quiver_consensus_3208315_3209244
   KEGG R07109; MetaNetX MNXR110817

6. 8,9-EET hydrolase, EC 3.3.2.10
   H2O + 8,9-EET <=> 8,9-DHET  (cytosol)
   Genes: gnl_DSMZ_unitig_0_quiver_consensus_3208315_3209244
   KEGG R07110; MetaNetX MNXR110818

7. 5,6-EET hydrolase, EC 3.3.2.10
   H2O + 5,6-EET <=> 5,6-DHET  (cytosol)
   Genes: gnl_DSMZ_unitig_0_quiver_consensus_3208315_3209244
   KEGG R07111; MetaNetX MNXR110819

Subsystem: icosapentaenoate metabolites biosynthesis